De Novo Triacylglycerol Biosynthesis TG(i-20:0/14:0/a-25:0) (SMP0147534)

Organism: Mus musculus
Category: Metabolite Pathway / Metabolic

Description:
A triglyceride (TG, triacylglycerol, TAG, or triacylglyceride) is an ester derived from glycerol and three fatty acids. Triglycerides are the main constituents of body fat in humans and other animals, as well as vegetable fat. They are also present in the blood to enable the bidirectional transference of adipose fat and blood glucose from the liver, and are a major component of human skin oils. (Wikipedia) De novo biosynthesis of triglycerides is also known as the phosphatidic acid pathway, and it is mainly associated with the liver and adipose tissue. All membrane-localized enzymes are coloured dark green in the image. First, dihydroxyacetone phosphate (or glycerone phosphate) from glycolysis is used by the cytosolic enzyme glycerol-3-phosphate dehydrogenase [NAD(+)] to synthesize sn-glycerol 3-phosphate. Second, the mitochondrial outer membrane enzyme glycerol-3-phosphate acyltransferase esterifies an acyl-group to the sn-1 position of sn-glycerol 3-phosphate to form 1-acyl-sn-glycerol 3-phosphate (lysophosphatidic acid or LPA). The next three steps are localized to the endoplasmic reticulum membrane. The enzyme 1-acyl-sn-glycerol-3-phosphate acyltransferase converts LPA into phosphatidic acid (1,2-diacyl-sn-glycerol 3-phosphate) by esterifying an acyl-group to the sn-2 position of the glycerol backbone. Next, magnesium-dependent phosphatidate phosphatase catalyzes the conversion of phosphatidic acid into diacylglycerol. Last, the enzyme diacylglycerol O-acyltransferase synthesizes triacylglycerol from diacylglycerol and a fatty acyl-CoA.

Reactions among these elements:
1. Dihydroxyacetone phosphate + NADH => Glycerol 3-phosphate + NAD; catalyst: Glycerol-3-phosphate dehydrogenase [NAD(+)], cytoplasmic (Gpd1)
2. Isoeicosanoyl-CoA + Glycerol 3-phosphate => Coenzyme A + LysoPA(i-20:0/0:0); catalyst: Glycerol-3-phosphate acyltransferase (Gpam)
3. LysoPA(i-20:0/0:0) + Tetradecanoyl-CoA  => Coenzyme A + PA(i-20:0/14:0); catalyst: 1-Acyl-sn-glycerol-3-phosphate acyltransferase (Agpat2)
4. PA(i-20:0/14:0) + Water => DG(i-20:0/14:0/0:0) + Phosphate; catalyst: Phosphatidate phosphatase (Lpin1)
5. DG(i-20:0/14:0/0:0) + Anteisopentacosanoyl-CoA => TG(i-20:0/14:0/a-25:0) + Coenzyme A; catalyst: Diacylglycerol O-acyltransferase

Proteins:
Glycerol-3-phosphate dehydrogenase [NAD(+)], cytoplasmic (Gpd1, P13707)

Metabolites:
Anteisopentacosanoyl-CoA; Coenzyme A; DG(i-20:0/14:0/0:0); Dihydroxyacetone phosphate; Glycerol 3-phosphate; Hydrogen Ion; Isoeicosanoyl-CoA; LysoPA(i-20:0/0:0); NAD; NADH; PA(i-20:0/14:0); Phosphate; Tetradecanoyl-CoA ; TG(i-20:0/14:0/a-25:0); Water

References:
PMID 3027100, PMID 3755721, PMID 3015943, PMID 1721057, PMID 16682971, PMID 16141072, PMID 9299423, PMID 14656967, PMID 15367102, PMID 11792863, PMID 11138012, PMID 9789033